Cardiolipin Biosynthesis CL(i-13:0/i-14:0/a-21:0/i-18:0) (SMP0057624, PW058549)

Organism: Homo sapiens
Category: Disease

Description
Cardiolipin (CL) is an important component of the inner mitochondrial membrane where it constitutes about 20% of the total lipid composition. It is essential for the optimal function of numerous enzymes that are involved in mitochondrial energy metabolism. (Wikipedia) Cardiolipin biosynthesis occurs mainly in the mitochondria, but there also exists an alternative synthesis route for CDP-diacylglycerol that takes place in the endoplasmic reticulum. This second route may supplement this pathway. All membrane-localized enzymes are coloured dark green in the image. First, dihydroxyacetone phosphate (or glycerone phosphate) from glycolysis is used by the cytosolic enzyme glycerol-3-phosphate dehydrogenase [NAD(+)] to synthesize sn-glycerol 3-phosphate. Second, the mitochondrial outer membrane enzyme glycerol-3-phosphate acyltransferase esterifies an acyl-group to the sn-1 position of sn-glycerol 3-phosphate to form 1-acyl-sn-glycerol 3-phosphate (lysophosphatidic acid or LPA). Third, the enzyme 1-acyl-sn-glycerol-3-phosphate acyltransferase converts LPA into phosphatidic acid (PA or 1,2-diacyl-sn-glycerol 3-phosphate) by esterifying an acyl-group to the sn-2 position of the glycerol backbone. PA is then transferred to the inner mitochondrial membrane to continue cardiolipin synthesis. Fourth, magnesium-dependent phosphatidate cytidylyltransferase catalyzes the conversion of PA into CDP-diacylglycerol. Fifth, CDP-diacylglycerol--glycerol-3-phosphate 3-phosphatidyltransferase synthesizes phosphatidylglycerophosphate (PGP). Sixth, phosphatidylglycerophosphatase and protein-tyrosine phosphatase dephosphorylates PGP to form phosphatidylglycerol (PG). Last, cardiolipin synthase catalyzes the synthesis of cardiolipin by transferring a phosphatidyl group from a second CDP-diacylglycerol to PG. It requires a divalent metal cation cofactor. Newly synthesized cardiolipins undergo remodeling, a process carried out by the enzyme tafazzin. A mutated tafazzin gene disrupts this post-synthetic remodeling and causes Barth syndrome (BTHS), an X-linked human disease (PMID: 16973164). BTHS patients seem to lack acyl specificity and consequently, many potential cardiolipin species can exist (PMID: 16226238).

Reactions
1. NADH + Dihydroxyacetone phosphate + Hydrogen Ion => NAD + Glycerol 3-phosphate; catalyst: Glycerol-3-phosphate dehydrogenase [NAD(+)], cytoplasmic (GPD1)
2. Isotridecanoyl-CoA + Glycerol 3-phosphate => Coenzyme A + LPA(i-13:0/0:0); catalyst: Glycerol-3-phosphate acyltransferase 1, mitochondrial (GPAM)
3. LPA(i-13:0/0:0) + Isotetradecanoyl-CoA => Coenzyme A + PA(i-13:0/i-14:0); catalyst: 1-acyl-sn-glycerol-3-phosphate acyltransferase epsilon (AGPAT5)
4. Cytidine triphosphate + PA(i-13:0/i-14:0) => CDP-DG(i-13:0/i-14:0) + Pyrophosphate; catalyst: Phosphatidate cytidylyltransferase 2 (CDS2); EC 2.7.7.41
5. CDP-DG(i-13:0/i-14:0) + Glycerol 3-phosphate => Cytidine monophosphate + PGP(i-13:0/i-14:0); catalyst: CDP-diacylglycerol--glycerol-3-phosphate 3-phosphatidyltransferase, mitochondrial (PGS1); EC 2.7.8.5
6. Water + PGP(i-13:0/i-14:0) => Phosphate + PG(i-13:0/i-14:0); catalyst: Phosphatidylglycerophosphatase and protein-tyrosine phosphatase 1 (PTPMT1)
7. PG(i-13:0/i-14:0) + CDP-DG(a-21:0/i-18:0) => Cytidine monophosphate + CL(i-13:0/i-14:0/a-21:0/i-18:0); catalyst: Cardiolipin synthase (CRLS1)

Linked pathways
Glycolysis via Dihydroxyacetone phosphate

Proteins
Phosphatidate cytidylyltransferase 2 (CDS2, O95674); Cardiolipin synthase (CRLS1, Q9UJA2); CDP-diacylglycerol--glycerol-3-phosphate 3-phosphatidyltransferase, mitochondrial (PGS1, Q32NB8); Glycerol-3-phosphate acyltransferase 1, mitochondrial (GPAM, Q9HCL2); Glycerol-3-phosphate dehydrogenase [NAD(+)], cytoplasmic (GPD1, P21695); Phosphatidylglycerophosphatase and protein-tyrosine phosphatase 1 (PTPMT1, Q8WUK0); 1-acyl-sn-glycerol-3-phosphate acyltransferase epsilon (AGPAT5, Q9NUQ2)

Metabolites
CDP-DG(a-21:0/i-18:0); CDP-DG(i-13:0/i-14:0); CL(i-13:0/i-14:0/a-21:0/i-18:0); Coenzyme A; Cytidine monophosphate; Cytidine triphosphate; Dihydroxyacetone phosphate; Glycerol 3-phosphate; Hydrogen Ion; Isotetradecanoyl-CoA; Isotridecanoyl-CoA; LPA(i-13:0/0:0); NAD; NADH; PA(i-13:0/i-14:0); PG(i-13:0/i-14:0); PGP(i-13:0/i-14:0); Phosphate; Pyrophosphate; Water

References
PMID 16678169, PMID 21173190, PMID 22409430, PMID 18238778, PMID 16460752, PMID 24549054, PMID 7772607, PMID 14702039, PMID 17974005